Membrane Lipid Metabolism in an organism or community that the file does not name
Subsystem of SRR9222096.asm1 (Gibbons-Lab/2021_microbiome_course_data), a genome-scale metabolic model of an organism or community that the file does not name. It holds 29 reactions and 15 genes.
The model file names no subsystems; reactions are grouped by the subsystem or pathway that their identifiers have in BiGG, VMH, KEGG or MetaCyc, so a group may be only a fragment of its pathway.

1. Acetyl-CoA C-acyltransferase (hexanoyl-CoA) (r) (ACACT3r), EC 2.3.1.9
   Acetyl-CoA + Hexanoyl-CoA (n-C6:0CoA) <=> 3-Oxooctanoyl-CoA + CoA  (cytosol)
   MetaNetX MNXR95197

2. Acetyl-CoA carboxylase (ACCOAC), EC 6.4.1.2
   Acetyl-CoA + ATP + Bicarbonate => ADP + H+ + Malonyl CoA + Phosphate  (cytosol)
   Genes: k141_177_37 or k141_189_80 or k141_189_82 or k141_274_30 or k141_32_38 or (k141_177_37 and k141_177_38) or (k141_189_82 and k141_274_30) or (k141_189_82 and k141_32_38) or (k141_274_29 and k141_274_30) or (k141_274_30 and k141_32_37) or (k141_32_38 and k141_497_20) or (k141_189_80 and k141_274_29 and k141_274_30)
   Rhea 11308, 11309; KEGG R00742; MetaNetX MNXR95219

3. Malonyl-CoA-ACP transacylase (MCOATA), EC 2.3.1.-, 2.3.1.0, 2.3.1.39, 2.3.1.85, 2.3.1.86
   Acyl carrier protein + Malonyl CoA <=> CoA + Malonyl-[acyl-carrier protein]  (cytosol)
   Genes: k141_100_60 or (k141_100_60 and k141_424_17)
   KEGG R01626; MetaNetX MNXR101421

4. Acyl-CoA dehydrogenase (hexanoyl-CoA) (ACOAD2f), EC 1.3.99.3
   FAD + Hexanoyl-CoA (n-C6:0CoA) <=> FADH2 + Trans-Hex-2-enoyl-CoA  (cytosol)
   Genes: k141_145_76
   MetaNetX MNXR95303

5. 3-hydroxyacyl-CoA dehydratase (3-hydroxyhexanoyl-CoA) (ECOAH2), EC 4.2.1.17, 4.2.1.74
   (S)-3-Hydroxyhexanoyl-CoA <=> H2O + Trans-Hex-2-enoyl-CoA  (cytosol)
   Genes: k141_54_23
   Rhea 30547, 30548; KEGG R04749; MetaNetX MNXR97886

6. Acyl-CoA dehydrogenase (octanoyl-CoA) (ACOAD3f), EC 1.3.3.6, 1.3.8.7, 1.3.8.8, 1.3.99.-, 1.3.99.3
   FAD + Octanoyl-CoA (n-C8:0CoA) <=> FADH2 + Trans-Oct-2-enoyl-CoA  (cytosol)
   Genes: k141_145_76
   Rhea 30943, 30944; KEGG R03777; MetaNetX MNXR95304

7. 3-hydroxyacyl-CoA dehydratase (3-hydroxyoctanoyl-CoA) (ECOAH3), EC 4.2.1.17, 4.2.1.74
   (S)-3-Hydroxyoctanoyl-CoA <=> H2O + Trans-Oct-2-enoyl-CoA  (cytosol)
   Genes: k141_54_23
   Rhea 31199, 31200; KEGG R04746; MetaNetX MNXR97888

8. Acyl-CoA dehydrogenase (decanoyl-CoA) (ACOAD4f), EC 1.3.99.3
   Decanoyl-CoA (n-C10:0CoA) + FAD <=> Trans-Dec-2-enoyl-CoA + FADH2  (cytosol)
   Genes: k141_145_76
   MetaNetX MNXR95298

9. 3-hydroxyacyl-CoA dehydratase (3-hydroxydecanoyl-CoA) (ECOAH4), EC 4.2.1.17, 4.2.1.74
   (S)-3-Hydroxydecanoyl-CoA <=> Trans-Dec-2-enoyl-CoA + H2O  (cytosol)
   Genes: k141_54_23
   Rhea 31191, 31192; KEGG R04744; MetaNetX MNXR97889

10. Acyl-CoA dehydrogenase (dodecanoyl-CoA) (ACOAD5f), EC 1.3.3.6, 1.3.8.7, 1.3.8.8, 1.3.99.-, 1.3.99.3
   Dodecanoyl-CoA (n-C12:0CoA) + FAD <=> Trans-Dodec-2-enoyl-CoA + FADH2  (cytosol)
   Genes: k141_145_76
   Rhea 31039, 31040; KEGG R03857; MetaNetX MNXR95299

11. 3-hydroxyacyl-CoA dehydratase (3-hydroxydodecanoyl-CoA) (ECOAH5), EC 4.2.1.17, 4.2.1.74
   (S)-3-Hydroxydodecanoyl-CoA <=> Trans-Dodec-2-enoyl-CoA + H2O  (cytosol)
   Genes: k141_54_23
   Rhea 31075, 31076; KEGG R04170; MetaNetX MNXR97890

12. Acyl-CoA dehydrogenase (tetradecanoyl-CoA) (ACOAD6f), EC 1.3.3.6, 1.3.8.7, 1.3.8.8, 1.3.8.9, 1.3.99.-, 1.3.99.3
   FAD + Tetradecanoyl-CoA (n-C14:0CoA) <=> FADH2 + Trans-Tetradec-2-enoyl-CoA  (cytosol)
   Genes: k141_145_76
   Rhea 28358, 28359; KEGG R03990; MetaNetX MNXR95300

13. 3-cis-2-trans-enoyl-CoA isomerase (CTECOAI6), EC 5.3.3.8
   Tetradecenoyl-CoA (n-C14:1CoA) <=> Trans-Tetradec-2-enoyl-CoA  (cytosol)
   Genes: k141_54_23
   MetaNetX MNXR96940

14. 3-hydroxyacyl-CoA dehydratase (3-hydroxytetradecanoyl-CoA) (ECOAH6), EC 4.2.1.17, 4.2.1.74
   (S)-3-Hydroxytetradecanoyl-CoA <=> H2O + Trans-Tetradec-2-enoyl-CoA  (cytosol)
   Genes: k141_54_23
   Rhea 31171, 31172; KEGG R04740; MetaNetX MNXR97891

15. Acyl-CoA dehydrogenase (hexadecanoyl-CoA) (ACOAD7f), EC 1.3.3.6, 1.3.8.7, 1.3.8.8, 1.3.8.9, 1.3.99.-, 1.3.99.3
   FAD + Palmitoyl-CoA (n-C16:0CoA) <=> FADH2 + Trans-Hexadec-2-enoyl-CoA  (cytosol)
   Genes: k141_145_76
   Rhea 30747, 30748; KEGG R01279; MetaNetX MNXR95301

16. 3-cis-2-trans-enoyl-CoA isomerase (CTECOAI7), EC 5.3.3.8
   Hexadecenoyl-CoA (n-C16:1CoA) <=> Trans-Hexadec-2-enoyl-CoA  (cytosol)
   Genes: k141_54_23
   MetaNetX MNXR96941

17. 3-hydroxyacyl-CoA dehydratase (3-hydroxyhexadecanoyl-CoA) (ECOAH7), EC 4.2.1.17, 4.2.1.74
   (S)-3-Hydroxyhexadecanoyl-CoA <=> H2O + Trans-Hexadec-2-enoyl-CoA  (cytosol)
   Genes: k141_54_23
   Rhea 31163, 31164; KEGG R04738; MetaNetX MNXR97892

18. Acyl-CoA dehydrogenase (octadecanoyl-CoA) (ACOAD8f)
   FAD + Stearoyl-CoA (n-C18:0CoA) <=> FADH2 + Trans-Octadec-2-enoyl-CoA  (cytosol)
   Genes: k141_145_76
   Rhea 40843, 40844; MetaNetX MNXR95317

19. 3-cis-2-trans-enoyl-CoA isomerase (CTECOAI8), EC 5.3.3.8
   Octadecenoyl-CoA (n-C18:1CoA) <=> Trans-Octadec-2-enoyl-CoA  (cytosol)
   Genes: k141_54_23
   MetaNetX MNXR96942

20. 3-hydroxyacyl-CoA dehydratase (3-hydroxyoctadecanoyl-CoA) (ECOAH8), EC 4.2.1.134, 4.2.1.17
   (S)-3-Hydroxyoctadecanoyl-CoA <=> H2O + Trans-Octadec-2-enoyl-CoA  (cytosol)
   Genes: k141_54_23
   MetaNetX MNXR97893

21. 3-hydroxyacyl-CoA dehydratase (3-hydroxybutanoyl-CoA) (ECOAH1), EC 4.2.1.150, 4.2.1.17, 4.2.1.55
   (S)-3-Hydroxybutanoyl-CoA <=> Crotonoyl-CoA + H2O  (cytosol)
   Genes: k141_54_23
   Rhea 26558, 26559; KEGG R03026; MetaNetX MNXR97883

22. Acyl-CoA dehydrogenase (butanoyl-CoA) (ACOAD1fr)
   Crotonoyl-CoA + FADH2 => Butanoyl-CoA + FAD  (cytosol)
   Genes: k141_145_74 or k141_145_75 or k141_145_76

23. Acyl-CoA dehydrogenase (butanoyl-CoA) (ACOAD1f), EC 1.3.3.6, 1.3.8.1, 1.3.8.7, 1.3.99.-, 1.3.99.3
   Butanoyl-CoA + FAD => Crotonoyl-CoA + FADH2  (cytosol)
   Genes: k141_145_76
   Rhea 24004, 24005; KEGG R01175; MetaNetX MNXR95302

24. 3-hydroxyacyl-CoA dehydrogenase (3-oxododecanoyl-CoA) (HACD5), EC 1.1.1.211, 1.1.1.35
   3-Oxododecanoyl-CoA + H+ + NADH <=> (S)-3-Hydroxydodecanoyl-CoA + NAD+  (cytosol)
   Rhea 31179, 31180; KEGG R04741; MetaNetX MNXR100546

25. Acetyl-CoA C-acyltransferase (3-oxovaleryl-CoA) (VCACT)
   Acetyl-CoA + Propanoyl-CoA <=> 3-Ocopentanoyl-CoA + CoA  (cytosol)
   MetaNetX MNXR105195

26. 3-hydroxyacyl-CoA dehydrogenase (3-hydroxyacyl-CoA dehydrogenase (3-oxovaleryl-CoA)) (HVCD)
   3-Ocopentanoyl-CoA + H+ + NADH <=> 3-Hydroxypentoyl-CoA + NAD+  (cytosol)
   MetaNetX MNXR100745

27. 3-hydroxyacyl-CoA dehydratase (3-hydroxypentanoyl-CoA) (VECOAH)
   3-Hydroxypentoyl-CoA <=> H2O + Pent-2-enoyl-CoA  (cytosol)
   Genes: k141_54_23
   MetaNetX MNXR105198

28. 3-hydroxyacyl-CoA dehydrogenase (3-oxooctadecanoyl-CoA), peroxisomal (HACD8), EC 1.1.1.35
   3-Oxooctadecanoyl-CoA + H+ + NADH <=> (S)-3-Hydroxyoctadecanoyl-CoA + NAD+  (cytosol)
   MetaNetX MNXR100549

29. 3-hydroxyacyl-CoA dehydrogenase (3-oxooctadecanoyl-CoA) (HACD8i), EC 1.1.1.35
   (S)-3-Hydroxyoctadecanoyl-CoA + NAD+ => 3-Oxooctadecanoyl-CoA + H+ + NADH  (cytosol)
   Genes: k141_54_23
   MetaNetX MNXR100549

Genes: k141_177_37, k141_189_80, k141_189_82, k141_274_30, k141_32_38, k141_177_38, k141_274_29, k141_32_37, k141_497_20, k141_145_76, k141_145_74, k141_145_75, k141_54_23, k141_100_60, k141_424_17